Styrene degradation - Salmonella enterica subsp. enterica serovar Pullorum
KEGG pathway seep00643
Organism: Salmonella enterica subsp. enterica serovar Pullorum (Prokaryotes > Bacteria > Enterobacteria > Salmonella)
Derived from the reference map by orthology, which does not show that the pathway is active here.
Class: Metabolism > Xenobiotics biodegradation and metabolism

## Reactions
4-Maleylacetoacetate <=> 4-Fumarylacetoacetate (R03181, EC 5.2.1.2). Catalysed by maleylacetoacetate isomerase: I137_03240.
Phenylacetaldehyde => Phenylacetic acid. Phenylacetaldehyde + NAD+ + H2O <=> Phenylacetic acid + NADH + H+ (R02536, EC 1.2.1.39). Catalysed by phenylacetaldehyde dehydrogenase: I137_14970.
